One subsystem of bin1 (pavan-kumar-s/community_modelling), a genome-scale metabolic model of an organism or community that the file does not name: 4 reactions and 3 genes.

1. Isopentenyl-diphosphate delta3-delta2-isomerase, EC 5.3.3.2
   Isopentenyldiphosphate <=> DMAPP  (cytosol)
   Genes: NODE_2_350407_350958
   KEGG R01123; MetaNetX MNXR100796

2. Dimethylallyl-diphosphate:isopentenyl-diphosphate, EC 2.5.1.1
   Isopentenyldiphosphate + DMAPP <=> PPi + H+ + Geranyldiphosphate  (cytosol)
   Genes: NODE_3_153291_152407
   KEGG R01658; MetaNetX MNXR97512

3. Geranyl-diphosphate:isopentenyl-diphosphate geranyltrans-transferase, EC 2.5.1.10
   Isopentenyldiphosphate + Geranyldiphosphate => PPi + H+ + Farnesyldiphosphate  (cytosol)
   Genes: NODE_3_153297_152458
   KEGG R02003; MetaNetX MNXR99634

4. Isopentenyl phosphate isomerase, EC 5.3.3.2
   Isopentenyl phosphate <=> DMAP  (cytosol)
   Genes: NODE_2_350407_350958

Genes: NODE_2_350407_350958, NODE_3_153291_152407, NODE_3_153297_152458

Subsystem: trans, trans-farnesyl diphosphate biosynthesis